553199.9 (emmamglass/PATHGENN): Folate biosynthesis
Organism: Cutibacterium acnes SK137
13 reactions and 15 genes.
The model file names no subsystems; reactions are grouped by the subsystem or pathway that their identifiers have in BiGG, VMH, KEGG or MetaCyc, so a group may be only a fragment of its pathway.
Identifiers like cte:CT1333 are KEGG genes, often of other species, which seem to stand in for this genome's matching genes.

1. Molybdenum Cofactor Biosynthesis Protein 1 (rxn24829_c), EC 4.1.99.18
   H2O + GTP -> 8-amino-2,12,12-trihydroxy-4,4a,5a,6,9,10,11,11a,12,12a-decahydro-[1,3,2]dioxaphosphinino[4',5':5,6]pyrano[3,2-g]pteridine 2-oxide + PPi + H+  (cytosol)
   Genes: cte:CT1333 or kpf:IX53_07180 or pcn:TIB1ST10_02580

2. Aminodeoxychorismate Synthase (rxn20499_c), EC 2.6.1.85
   Chorismate + L-Glutamine <-> ADC + L-Glutamate  (cytosol)
   Genes: pac:PPA1976 or rsa:RSal33209_1025 or rha:RHA1_ro06665

3. 7,8-dihydrofolate synthetase (rxn19488_c), EC 6.3.2.12, 6.3.2.17
   ATP + L-Glutamate + Dihydropteroate -> ADP + Phosphate + H+ + Dihydrofolate  (cytosol)
   Genes: pak:HMPREF0675_3886

4. Aminodeoxychorismate Lyase (rxn19071_c), EC 4.1.3.38
   ADC -> Pyruvate + H+ + ABEE  (cytosol)
   Genes: pak:HMPREF0675_5336

5. (2-amino-4-hydroxy-7,8-dihydropteridin-6-yl)methyl-diphosphate:4-aminobenzoate 2-amino-4-hydroxydihydropteridine-6-methenyltransferase (rxn30380_c), EC 2.5.1.15
   ABEE + 2-Amino-4-hydroxy-6-hydroxymethyl-7-8-dihydropteridinediphosphate -> Dihydropteroate + PPi  (cytosol)
   Genes: pac:PPA0271

6. 2-Amino-4-hydroxy-6-hydroxymethyl-7,8-dihydropteridine:4- (rxn30369_c), EC 2.5.1.15
   6-hydroxymethyl dihydropterin + ABEE <-> H2O + Dihydropteroate  (cytosol)
   Genes: pac:PPA0271

7. Gtp 8,9-Hydrolase (rxn00302_c), EC 3.5.4.16
   H2O + GTP -> Formamidopyrimidine nucleoside triphosphate + H+  (cytosol)
   Genes: pac:PPA0261 or lte:JMUB4039_1986

8. Formamidopyrimidine Nucleoside Triphosphate Amidohydrolase (rxn03419_c), EC 3.5.4.16
   H2O + Formamidopyrimidine nucleoside triphosphate <-> 2,5-Diaminopyrimidine nucleoside triphosphate + Formate + H+  (cytosol)
   Genes: pac:PPA0261 or lte:JMUB4039_1986

9. 2,5-Diaminopyrimidine Nucleoside Triphosphate Mutase (rxn03421_c), EC 3.5.4.16
   2,5-Diaminopyrimidine nucleoside triphosphate <-> 2,5-Diamino-6-(5'-triphosphoryl-3',4'-trihydroxy-2'-oxopentyl)- amino-4-oxopyrimidine  (cytosol)
   Genes: pac:PPA0261 or lte:JMUB4039_1986

10. 2-Amino-4-Hydroxy-6-(Erythro-1,2,3-Trihydroxypropyl) Dihydropteridine Triphosphate Hydrolase (rxn03174_c), EC 3.5.4.16
   2,5-Diamino-6-(5'-triphosphoryl-3',4'-trihydroxy-2'-oxopentyl)- amino-4-oxopyrimidine -> H2O + 7,8-Dihydroneopterin 3'-triphosphate  (cytosol)
   Genes: pac:PPA0261 or lte:JMUB4039_1986

11. 2-Amino-4-Hydroxy-6-(Erythro-1,2,3-Trihydroxypropyl) Dihydropteridine Triphosphate Phosphohydrolase (Alkaline Optimum) (rxn03167_c), EC 3.1.3.1
   7,8-Dihydroneopterin 3'-triphosphate + 3 H2O -> 3 Phosphate + 2 H+ + Dihydroneopterin  (cytosol)
   Genes: llm:llmg_1854

12. Dihydroneopterin Aldolase (rxn30368_c), EC 4.1.2.25
   Dihydroneopterin <-> Glycolaldehyde + 6-hydroxymethyl dihydropterin  (cytosol)
   Genes: xya:ET471_03330 or pac:PPA0272

13. 2-amino-4-hydroxy-6-hydroxymethyldihydropteridine diphosphokinase (rxn30396_c), EC 2.7.6.3
   ATP + 6-hydroxymethyl dihydropterin <-> AMP + 2 H+ + 2-Amino-4-hydroxy-6-hydroxymethyl-7-8-dihydropteridinediphosphate  (cytosol)
   Genes: xya:ET471_03330 or pac:PPA0273